TRUNC_050 (petemeng/metagenomics-best-practices): 2,4,5-trichlorophenoxyacetate degradation
Organism: an organism or community that the file does not name
3 reactions and 1 gene.

reaction | equation | compartment | EC | gene rule | PMID
3-oxoadipate:NAD+ oxidoreductase | H+ + NADH + Maleylacetate => NAD + 3-Oxoadipate | cytosol | 1.3.1.32 | TRUNC_050__k141_48685_4 | -
3-oxoadipate:NADP+ oxidoreductase | H+ + NADPH + Maleylacetate => NADP + 3-Oxoadipate | cytosol | 1.3.1.32 | TRUNC_050__k141_48685_4 | -
maleylacetate reductase | H+ + NADH + 5-Methylmaleylacetate => NAD + 2-Methyl-3-oxoadipate | cytosol | 1.3.1.32 | TRUNC_050__k141_48685_4 | -